Cardiolipin Biosynthesis CL(18:0/18:2(9Z,12Z)/14:0/14:0) (SMP0290009)

Organism: Mus musculus
Category: Metabolite Pathway / Metabolic

Description
Cardiolipin (CL) is an important component of the inner mitochondrial membrane where it constitutes about 20% of the total lipid composition. It is essential for the optimal function of numerous enzymes that are involved in mitochondrial energy metabolism (Wikipedia). Cardiolipin biosynthesis occurs mainly in the mitochondria, but there also exists an alternative synthesis route for CDP-diacylglycerol that takes place in the endoplasmic reticulum. This second route may supplement this pathway. All membrane-localized enzymes are coloured dark green in the image. First, dihydroxyacetone phosphate (or glycerone phosphate) from glycolysis is used by the cytosolic enzyme glycerol-3-phosphate dehydrogenase [NAD(+)] to synthesize sn-glycerol 3-phosphate. Second, the mitochondrial outer membrane enzyme glycerol-3-phosphate acyltransferase esterifies an acyl-group to the sn-1 position of sn-glycerol 3-phosphate to form 1-acyl-sn-glycerol 3-phosphate (lysophosphatidic acid or LPA). Third, the enzyme 1-acyl-sn-glycerol-3-phosphate acyltransferase converts LPA into phosphatidic acid (PA or 1,2-diacyl-sn-glycerol 3-phosphate) by esterifying an acyl-group to the sn-2 position of the glycerol backbone. PA is then transferred to the inner mitochondrial membrane to continue cardiolipin synthesis. Fourth, magnesium-dependent phosphatidate cytidylyltransferase catalyzes the conversion of PA into CDP-diacylglycerol. Fifth, CDP-diacylglycerol--glycerol-3-phosphate 3-phosphatidyltransferase synthesizes phosphatidylglycerophosphate (PGP). Sixth, phosphatidylglycerophosphatase and protein-tyrosine phosphatase dephosphorylates PGP to form phosphatidylglycerol (PG). Last, cardiolipin synthase catalyzes the synthesis of cardiolipin by transferring a phosphatidyl group from a second CDP-diacylglycerol to PG. It requires a divalent metal cation cofactor.

Reactions among these elements
1. Dihydroxyacetone phosphate + NADH => Glycerol 3-phosphate + NAD; catalysed by Glycerol-3-phosphate dehydrogenase [NAD(+)], cytoplasmic (Gpd1)
2. LysoPA(18:0/0:0) + Linoleoyl-CoA => PA(18:0/18:2(9Z,12Z)) + Coenzyme A; catalysed by 1-Acyl-sn-glycerol-3-phosphate acyltransferase epsilon (Agpat5)
3. Cytidine triphosphate + PA(18:0/18:2(9Z,12Z)) => Pyrophosphate + CDP-DG(18:0/18:2(9Z,12Z)); catalysed by Phosphatidate cytidylyltransferase 2 (Cds2)
4. CDP-DG(18:0/18:2(9Z,12Z)) + Glycerol 3-phosphate => PGP(18:0/18:2(9Z,12Z)) + Cytidine monophosphate; catalysed by CDP-diacylglycerol--glycerol-3-phosphate 3-phosphatidyltransferase, mitochondrial (Pgs1)

Proteins
Glycerol-3-phosphate dehydrogenase [NAD(+)], cytoplasmic (Gpd1, P13707); Glycerol-3-phosphate dehydrogenase [NAD(+)], cytoplasmic (Gpd1, Q5DTS5); 1-Acyl-sn-glycerol-3-phosphate acyltransferase epsilon (Agpat5, Q9D1E8); 1-acyl-sn-glycerol-3-phosphate acyltransferase epsilon (Agpat5, Q8CGN6); Phosphatidate cytidylyltransferase 2 (Cds2, Q99L43); Phosphatidate cytidylyltransferase 2 (Cds2, Q6NSU1); CDP-diacylglycerol--glycerol-3-phosphate 3-phosphatidyltransferase, mitochondrial (Pgs1, Q8BHF7); CDP-diacylglycerol--glycerol-3-phosphate 3-phosphatidyltransferase, mitochondrial (Pgs1, Q8R4R7); Phosphatidylglycerophosphatase and protein-tyrosine phosphatase 1 (Ptpmt1, Q66GT5); Phosphatidylglycerophosphatase and protein-tyrosine phosphatase 1 (Ptpmt1, Q9D622); Glycerol-3-phosphate acyltransferase; Cardiolipin synthase

Genes in the diagram
Gpam, Crls1

Metabolites
CDP-DG(14:0/14:0); CDP-DG(18:0/18:2(9Z,12Z)); Coenzyme A; Cytidine monophosphate; Cytidine triphosphate; Dihydroxyacetone phosphate; Glycerol 3-phosphate; Heptadecanoyl-CoA; Hydrogen Ion; Linoleoyl-CoA; LysoPA(18:0/0:0); NAD; NADH; PA(18:0/18:2(9Z,12Z)); PG(16:0/16:0); PGP(18:0/18:2(9Z,12Z)); Phosphate; Pyrophosphate; Water

References
PMID 3027100, PMID 3755721, PMID 3015943, PMID 1721057, PMID 16682971, PMID 16141072